One subsystem of Lactobacillus plantarum strain 2003wt genome assembly (Tjmoutinho/Lactobacillus), a genome-scale metabolic model of Lactiplantibacillus plantarum: 16 reactions and 15 genes.
The model file names no subsystems; reactions are grouped by the subsystem or pathway that their identifiers have in BiGG, VMH, KEGG or MetaCyc, so a group may be only a fragment of its pathway.

reaction | equation | compartment | EC | gene rule | PMID
ATP:shikimate 3-phosphotransferase | ATP + Shikimate <=> ADP + H+ + 3-phosphoshikimate | cytosol | 2.7.1.71 | 1590_._550_._peg_._615 | -
Phosphoenolpyruvate:3-phosphoshikimate 5-O-(1-carboxyvinyl)-transferase | Phosphoenolpyruvate + 3-phosphoshikimate => Phosphate + 5-O--1-Carboxyvinyl-3-phosphoshikimate | cytosol | 2.5.1.19 | - | -
5-O-(1-Carboxyvinyl)-3-phosphoshikimate phosphate-lyase (chorismate-forming) | 5-O--1-Carboxyvinyl-3-phosphoshikimate => Phosphate + Chorismate | cytosol | 4.2.3.5 | 1590_._550_._peg_._619 | -
Chorismate pyruvate-lyase (amino-accepting) | L-Glutamine + Chorismate => Pyruvate + L-Glutamate + H+ + Anthranilate | cytosol | 4.1.3.27 | 1590_._550_._peg_._2923 | -
N-(5-Phospho-D-ribosyl)anthranilate:pyrophosphate phosphoribosyl-transferase | Anthranilate + PRPP => PPi + H+ + N-5-phosphoribosyl-anthranilate | cytosol | 2.4.2.18 | 1590_._550_._peg_._2921 | -
N-(5-Phospho-beta-D-ribosyl)anthranilate ketol-isomerase | N-5-phosphoribosyl-anthranilate <=> 1-(2-carboxyphenylamino)-1-deoxyribulose 5-phosphate | cytosol | 5.3.1.24 | 1590_._550_._peg_._2919 | -
1-(2-Carboxyphenylamino)-1-deoxy-D-ribulose-5-phosphate carboxy-lyase(cyclizing) | H+ + 1-(2-carboxyphenylamino)-1-deoxyribulose 5-phosphate => H2O + CO2 + Indoleglycerol phosphate | cytosol | 4.1.1.48 | 1590_._550_._peg_._2920 | -
(1S,2R)-1-C-(indol-3-yl)glycerol 3-phosphate D-glyceraldehyde-3-phosphate-lyase | Indoleglycerol phosphate <=> Glyceraldehyde3-phosphate + indol | cytosol | 4.1.2.8, 4.2.1.20 | 1590_._550_._peg_._2917 and 1590_._550_._peg_._2918 | -
L-serine hydro-lyase (adding indole; L-tryptophan-forming) | L-Serine + indol => H2O + L-Tryptophan | cytosol | 4.2.1.122, 4.2.1.20 | 1590_._550_._peg_._2917 and 1590_._550_._peg_._2918 | -
chorismate pyruvate-lyase (amino-accepting; anthranilate-forming) | NH3 + Chorismate => H2O + Pyruvate + H+ + Anthranilate | cytosol | 4.1.3.27 | 1590_._550_._peg_._2923 | -
Prephenate:NAD+ oxidoreductase(decarboxylating) | NAD + Prephenate => NADH + CO2 + p-hydroxyphenylpyruvate | cytosol | 1.3.1.12 | 1590_._550_._peg_._616 | -
Prephenate:NADP+ oxidoreductase(decarboxylating) | NADP + Prephenate => NADPH + CO2 + p-hydroxyphenylpyruvate | cytosol | 1.3.1.13 | 1590_._550_._peg_._616 | -
Shikimate:NADP+ 3-oxidoreductase | NADP + Shikimate <=> NADPH + H+ + 3-Dehydroshikimate | cytosol | 1.1.1.25, 1.1.1.282 | 1590_._550_._peg_._514 or 1590_._550_._peg_._515 or 1590_._550_._peg_._519 | -
Phosphoenolpyruvate:D-erythrose-4-phosphate C-(1-carboxyvinyl)transferase (phosphate hydrolysing, 2-carboxy-2-oxoethyl-forming) | H2O + Phosphoenolpyruvate + D-Erythrose4-phosphate => Phosphate + DAHP | cytosol | 2.5.1.54, 4.1.2.15 | 1590_._550_._peg_._465 | -
2-Dehydro-3-deoxy-D-arabino-heptonate 7-phosphate phosphate-lyase (cyclyzing) | DAHP => Phosphate + 5-Dehydroquinate | cytosol | 4.2.3.4 | 1590_._550_._peg_._464 | -
3-Dehydroquinate hydro-lyase | 5-Dehydroquinate => H2O + 3-Dehydroshikimate | cytosol | 4.2.1.10 | 1590_._550_._peg_._520 | -

Subsystem: Phenylalanine, tyrosine and tryptophan biosynthesis